Path2Models BMID000000142548: Vitamin B6 metabolism
Organism: Lactobacillus plantarum ZJ316
8 reactions and 3 genes.
The model assigns no subsystems; reactions are grouped by the KEGG pathway of their KEGG reaction, so a group may be only a fragment of its pathway. Arrows are two-way because the pipeline did not curate directions.

1. ATP:pyridoxal 5'-phosphotransferase, EC 2.7.1.35
   H(+) + pyridoxamine 5'-phosphate(1-) + ADP <-> ATP + pyridoxaminium(1+)  (intracellular)
   Genes: zj316_0910

2. pyridoxamine-5'-phosphate phosphohydrolase, EC 3.1.3.74
   H2O + pyridoxamine 5'-phosphate(1-) <-> pyridoxaminium(1+) + phosphate  (intracellular)
   Genes: zj316_0910

3. ATP:pyridoxine 5'-phosphotransferase, EC 2.7.1.-, 2.7.1.35
   H(+) + pyridoxine 5'-phosphate(2-) + ADP <-> ATP + pyridoxine  (intracellular)
   Genes: zj316_0910

4. pyridoxine-5'-phosphate phosphohydrolase, EC 3.1.3.74
   H2O + pyridoxine 5'-phosphate(2-) <-> pyridoxine + phosphate  (intracellular)
   Genes: zj316_0910

5. O-Phospho-4-hydroxy-L-threonine phospho-lyase (adding water), EC 4.2.3.1
   H2O + 4-(phosphonooxy)-L-threonine <-> 4-hydroxy-L-threonine + phosphate  (intracellular)
   Genes: zj316_2644

6. O-Phospho-4-hydroxy-L-threonine:2-oxoglutarate aminotransferase, EC 2.6.1.52
   2-oxoglutarate + 4-(phosphonooxy)-L-threonine <-> (R)-3-hydroxy-2-oxo-4-(phosphonatoooxy)butanoate + L-glutamate  (intracellular)
   Genes: zj316_0408

7. ATP:pyridoxal 5'-phosphotransferase, EC 2.7.1.35
   H(+) + pyridoxal 5'-phosphate + ADP <-> ATP + pyridoxal  (intracellular)
   Genes: zj316_0910

8. pyridoxal-5'-phosphate phosphohydrolase, EC 3.1.3.74
   pyridoxal + phosphate <-> pyridoxal 5'-phosphate + H2O  (intracellular)
   Genes: zj316_0910